Glutathione metabolism in Clostridium acetobutylicum ATCC 824
Subsystem of Clostridium_acetobutylicum_ATCC_824_SEED_model (Waschina/gapseqEval), a genome-scale metabolic model of Clostridium acetobutylicum ATCC 824. It holds 6 reactions.
The model file names no subsystems; reactions are grouped by the subsystem or pathway that their identifiers have in BiGG, VMH, KEGG or MetaCyc, so a group may be only a fragment of its pathway.

reaction | equation | compartment | EC | gene rule | PMID
glutathione gamma glutamylaminopeptidase | H2O + GSH => L-Glutamate + Cys-Gly | cytosol_0 | 2.3.2.2, 3.4.19.13 | unknown gene | -
L-Glutamate:L-cysteine gamma-ligase (ADP-forming) | L-Cysteine + L-Glutamate + ATP => Phosphate + H+ + gamma-Glutamylcysteine + ADP | cytosol_0 | 6.3.2.2 | unknown gene | -
gamma-L-Glutamyl-L-cysteine:glycine ligase (ADP-forming) | ATP + Glycine + gamma-Glutamylcysteine => Phosphate + GSH + ADP + H+ | cytosol_0 | 6.3.2.3 | unknown gene | -
Glutathione:oxygen oxidoreductase | O2 + 2 GSH => H2O2 + Oxidized glutathione | cytosol_0 | 1.8.3.3 | unknown gene | -
glutathione:NADP+ oxidoreductase | Oxidized glutathione + H+ + NADPH => NADP + 2 GSH | cytosol_0 | 1.6.4.2, 1.8.1.7 | unknown gene | -
L cysteinylglycine dipeptidase | Cys-Gly + H2O => L-Cysteine + Glycine | cytosol_0 | 3.4.11.1, 3.4.11.2, 3.4.11.23 | unknown gene | -